Path2Models BMID000000140455: Polycyclic aromatic hydrocarbon degradation
Organism: Intrasporangium calvum (strain ATCC 23552 / DSM 43043 / JCM 3097 / NBRC 12989 / 7 KIP)
5 reactions and 4 genes.
The model assigns no subsystems; reactions are grouped by the KEGG pathway of their KEGG reaction, so a group may be only a fragment of its pathway. Arrows are two-way because the pipeline did not curate directions.

- 2 H(+) + NADH(2-) + salicylate + dioxygen <-> CO(2) + catechol + H2O + NAD(+) in the intracellular. salicylate,NADH:oxygen oxidoreductase (1-hydroxylating, decarboxylating) (EC 1.14.13.1), encoded by Intca_0846 or Intca_3430.
- 2 H(+) + NADH(2-) + 1-hydroxy-2-naphthoate + dioxygen <-> CO(2) + H2O + NAD(+) + naphthalene-1,2-diol in the intracellular. 1-hydroxy-2-naphthoate,NADH:oxygen oxidoreductase (2-hydroxylating, decarboxylating) (EC 1.14.13.1, 1.14.13.135), encoded by Intca_0846 or Intca_3430.
- 1-phenanthrol + CH3-R <-> L-argininium(1+) + 1-methoxyphenanthrene in the intracellular. R05657 (EC 2.1.1.-), encoded by Intca_1736 or Intca_1928.
- CH3-R + 1-Hydroxy-6-methoxypyrene <-> 1,6-Dimethoxypyrene + L-argininium(1+) in the intracellular. R09180 (EC 2.1.1.-), encoded by Intca_1736 or Intca_1928.
- H(+) + S-adenosyl-L-homocysteine + 1-Methoxypyrene <-> S-adenosyl-L-methionine + 1-Hydroxypyrene in the intracellular. R09177 (EC 2.1.1.-), encoded by Intca_1736 or Intca_1928.